biotin biosynthesis I in Clostridioides difficile
Subsystem of 1496.0 (lanl/friendlyNets), a genome-scale metabolic model of Clostridioides difficile. It holds 10 reactions and 4 genes.
The model file names no subsystems; reactions are grouped by the subsystem or pathway that their identifiers have in BiGG, VMH, KEGG or MetaCyc, so a group may be only a fragment of its pathway.

1. biotin synthase (rxn17731_c0), EC 2.8.1.6
   Dethiobiotin + 2 S-Adenosyl-L-methionine + L-Cysteine → L-Alanine + 2 L-Methionine + BIOT + 2 5'-Deoxyadenosine  (cytosol)
   Genes: WP_107618961.1

2. rxn41452_c0, EC 2.1.1.197
   S-Adenosyl-L-methionine + Malonyl-acyl-carrierprotein- → S-Adenosyl-homocysteine + Malonyl-acp-methyl-ester  (cytosol)

3. 3-oxo-glutaryl-[acp] methyl ester synthase (rxn47768_c0)
   Malonyl-acp-methyl-ester + Malonyl-acyl-carrierprotein- ⇌ CO2 + ACP + 3-Ketoglutaryl-ACP-methyl-ester  (cytosol)
   Genes: WP_003428439.1

4. 3-oxo-glutaryl-[acp] methyl ester reductase (rxn21857_c0), EC 1.1.1.100
   3-Ketoglutaryl-ACP-methyl-ester + NADPH + H+ ⇌ 3-Hydroxyglutaryl-ACP-methyl-ester + NADP  (cytosol)
   Genes: WP_262052725.1

5. RXN-11477 (rxn21858_c0), EC 4.2.1.59
   3-Hydroxyglutaryl-ACP-methyl-ester → Enoylglutaryl-ACP-methyl-esters + H2O  (cytosol)
   Genes: WP_003420731.1

6. RXN-11478 (rxn21859_c0), EC 1.3.1.10
   NADPH + H+ + Enoylglutaryl-ACP-methyl-esters → Glutaryl-ACP-methyl-esters + NADP  (cytosol)

7. RXN-11479 (rxn21860_c0), EC 2.3.1.41
   Malonyl-acyl-carrierprotein- + Glutaryl-ACP-methyl-esters → CO2 + ACP + 3-Ketopimeloyl-ACP-methyl-esters  (cytosol)

8. 3-oxo-pimeloyl-[acp] methyl ester reductase (rxn21861_c0), EC 1.1.1.100
   3-Ketopimeloyl-ACP-methyl-esters + NADPH + H+ ⇌ NADP + 3-hydroxypimeloyl-ACP-methyl-esters  (cytosol)
   Genes: WP_262052725.1

9. RXN-11481 (rxn21862_c0), EC 4.2.1.59
   3-hydroxypimeloyl-ACP-methyl-esters → Enoylpimeloyl-ACP-methyl-esters + H2O  (cytosol)
   Genes: WP_003420731.1

10. RXN-11482 (rxn21863_c0), EC 1.3.1.10
   NADPH + H+ + Enoylpimeloyl-ACP-methyl-esters → NADP + O-[S-(6-methoxycarbonylhexanoyl)pantetheine-4'-phosphoryl]-L-serine(1-) residue  (cytosol)

Genes: WP_262052725.1, WP_003420731.1, WP_003428439.1, WP_107618961.1